Lactobacillus sp. UMNPBX1 (Tjmoutinho/Lactobacillus): Drug metabolism - cytochrome P450
Organism: Lactobacillus sp. UMNPBX1
3 reactions and 1 gene.
The model file names no subsystems; reactions are grouped by the subsystem or pathway that their identifiers have in BiGG, VMH, KEGG or MetaCyc, so a group may be only a fragment of its pathway.

1. 4-hydroxy-5-phenyltetrahydro-1,3-oxazin-2-one:NAD+ oxidoreductase, EC 1.1.1.1
   NAD + 4-Hydroxy-5-phenyltetrahydro-1,3-oxazin-2-one ⇌ NADH + H+ + 5-Phenyl-1,3-oxazinane-2,4-dione  (cytosol)
   Genes: 2042046_._3_._peg_._564

2. alcophosphamide:NAD+ oxidoreductase, EC 1.1.1.1
   NADH + H+ + Aldophosphamide ⇌ NAD + Alcophosphamide  (cytosol)
   Genes: 2042046_._3_._peg_._564

3. 2-phenyl-1,3-propanediol monocarbamate:NAD+ oxidoreductase, EC 1.1.1.1
   NAD + 2-Phenyl-1,3-propanediol monocarbamate ⇌ NADH + H+ + 3-Carbamoyl-2-phenylpropionaldehyde  (cytosol)
   Genes: 2042046_._3_._peg_._564